SRR9219868.asm1 (Gibbons-Lab/2021_microbiome_course_data): Galactose metabolism
Organism: an organism or community that the file does not name
4 reactions and 3 genes.
The model file names no subsystems; reactions are grouped by the subsystem or pathway that their identifiers have in BiGG, VMH, KEGG or MetaCyc, so a group may be only a fragment of its pathway.

reaction | equation | compartment | EC | gene rule | PMID
Galactose-6-phosphate isomerase | D-Galactose 6-phosphate <-> D-Tagatose 6-phosphate | cytosol | - | k141_47_110 | -
CT6PT | CTP + D-Tagatose 6-phosphate -> CDP + H+ + D-Tagatose 1,6-biphosphate | cytosol | - | k141_6_18 | -
UT6PT | D-Tagatose 6-phosphate + UTP -> H+ + D-Tagatose 1,6-biphosphate + UDP | cytosol | - | k141_6_18 | -
Galactose 1 phosphate uridylyltransferase | Alpha-D-Galactose 1-phosphate + H+ + UTP <-> Diphosphate + UDPgalactose | cytosol | 2.7.7.10, 2.7.7.64 | k141_139_124 | -

Genes: k141_6_18, k141_47_110, k141_139_124